Sphingolipid metabolism in Gardnerella vaginalis
Subsystem of 2702.525 (emmamglass/bacterialvaginosis_interactions), a genome-scale metabolic model of Gardnerella vaginalis. It holds 6 reactions and 6 genes.
The model file names no subsystems; reactions are grouped by the subsystem or pathway that their identifiers have in BiGG, VMH, KEGG or MetaCyc, so a group may be only a fragment of its pathway.
The model names genes by KEGG entries, such as lrs:PX52LOC_03356. These are probably homologs, not this organism's own genes.

1. R06099 (rxn15402_c), EC 3.2.1.23
   LacCer + H2O ⇌ alpha-D-Galactose + Glucocerebroside  (cytosol)
   Genes: lrs:PX52LOC_03356 or alus:STSP2_02529 or gvh:HMPREF9231_1385 or nao:Y958_30200

2. Sulfatide sulfohydrolase (rxn06798_c), EC 3.1.6.1, 3.1.6.8
   Sulfatide + H2O ⇌ Cerebroside + Sulfate + H+  (cytosol)
   Genes: vir:X953_15095

3. Acylneuraminyl hydrolase (rxn15443_c), EC 3.2.1.18
   5-acetamido-3,5-dideoxy-D-glycero-beta-D-galacto-non-2-ulopyranosonate + Cerebroside ⇌ GM4 + H2O  (cytosol)
   Genes: gvh:HMPREF9231_0063

4. Palmitoyl-CoA:L-serine C-palmitoyltransferase (decarboxylating) (rxn00948_c), EC 2.3.1.50
   L-Serine + H+ + Palmitoyl-CoA ⇌ 3-Dehydrosphinganine + CoA + CO2  (cytosol)

5. Sphinganine:NADP+ 3-oxidoreductase (rxn02134_c), EC 1.1.1.102
   NADP + Sphinganine ⇌ NADPH + H+ + 3-Dehydrosphinganine  (cytosol)

6. ATP:sphinganine 1-phosphotransferase (rxn02133_c), EC 2.7.1.91
   Sphinganine + ATP ⇌ ADP + H+ + Sphinganine 1-phosphate  (cytosol)